PWY-8072 in Faecalibacterium taiwanense
Subsystem of faecalibacterium_taiwanense (brovolia/bacmodel), a genome-scale metabolic model of Faecalibacterium taiwanense. It holds 6 reactions and 1 gene.

1. alanine racemase, EC 5.1.1.10, 5.1.1.1
   L-Alanine <=> D-Alanine  (cytosol)
   Genes: scaffold5_size311984_6
   KEGG R00401; MetaNetX MNXR95693

2. glutamine racemase, EC 5.1.1.10, 5.1.1.1
   L-Glutamine <=> D-Glutamine  (cytosol)
   Genes: scaffold5_size311984_6
   KEGG R00579; MetaNetX MNXR106589

3. serine racemase, EC 5.1.1.10, 5.1.1.1
   L-Serine <=> D-Serine  (cytosol)
   Genes: scaffold5_size311984_6
   KEGG R00589; MetaNetX MNXR104348

4. ornithine racemase, EC 5.1.1.10, 5.1.1.1
   Ornithine <=> D-Ornithine  (cytosol)
   Genes: scaffold5_size311984_6
   KEGG R00672; MetaNetX MNXR106636

5. 2-Amino-3-mercaptopropionic acid racemase, EC 5.1.1.10, 5.1.1.1
   L-Cysteine <=> D-Cysteine  (cytosol)
   Genes: scaffold5_size311984_6
   KEGG R00903; MetaNetX MNXR106740

6. amino-acid racemase, EC 5.1.1.10, 5.1.1.1
   L-Amino acid <=> D-Amino acid  (cytosol)
   Genes: scaffold5_size311984_6
   KEGG R01265; MetaNetX MNXR106895